Nitrogen metabolism in Bifidobacteriaceae bacterium NR016
Subsystem of 2026093.4 (emmamglass/Gardnerella_Pangenome), a genome-scale metabolic model of Bifidobacteriaceae bacterium NR016. It holds 3 reactions and 5 genes.
The model file names no subsystems; reactions are grouped by the subsystem or pathway that their identifiers have in BiGG, VMH, KEGG or MetaCyc, so a group may be only a fragment of its pathway.
The model names genes by KEGG entries, such as mdv:C5Q96_04625. These are probably homologs, not this organism's own genes.

reaction | equation | compartment | EC | gene rule | PMID
reduced ferredoxin:dinitrogen oxidoreductase (ATP-hydrolysing) | N2 + 16 H2O + 16 ATP + 8 Reducedferredoxin <=> H2 + 16 ADP + 16 Phosphate + 2 NH3 + 6 H+ + 8 Oxidizedferredoxin | cytosol | 1.18.6.1 | mdv:C5Q96_04625 | -
ATP:carbamate phosphotransferase | Carbamate + ATP <=> ADP + Carbamoylphosphate | cytosol | 2.7.2.2 | gva:HMPREF0424_0917 or haxi:HAALTHF_04080n or gva:HMPREF0424_0918 | -
ammonium-hydroxide:NADP+ oxidoreductase | Nitrite + 3 NADH + 4 H+ => NH4OH + H2O + 3 NAD | cytosol | 1.7.1.4 | mah:MEALZ_2286 | -

Genes: mdv:C5Q96_04625, gva:HMPREF0424_0917, haxi:HAALTHF_04080n, gva:HMPREF0424_0918, mah:MEALZ_2286